Glutamate metabolism in Achromobacter xylosoxidans
Subsystem of Achromobacter xylosoxidans GCA_001299265.1 (cristalzucsd/Achromobacter_xylosoxidans), a genome-scale metabolic model of Achromobacter xylosoxidans. It holds 6 reactions and 12 genes.
The model file names no subsystems; reactions are grouped by the subsystem or pathway that their identifiers have in BiGG, VMH, KEGG or MetaCyc, so a group may be only a fragment of its pathway.

1. Glutaminase (GLUNpp), EC 6.3.5.2, 4.3.3.6, 6.3.5.5, 1.4.7.1, 6.3.5.4, 3.5.1.2, 6.3.4.2, 1.4.1.13, 3.5.1.38
   H2O + L-Glutamine → Ammonium + L-Glutamate  (periplasm)
   Genes: (G_CUJ45719__46__1 and G_CUJ45705__46__1) or G_CUI99704__46__1 or G_CUI78756__46__1 or G_CUI51901__46__1 or G_CUI70364__46__1 or G_CUI70352__46__1 or G_CUI94802__46__1

2. Glutaminase (GLUN), EC 6.3.5.2, 4.3.3.6, 6.3.5.5, 1.4.7.1, 6.3.5.4, 3.5.1.2, 6.3.4.2, 1.4.1.13, 3.5.1.38
   L-Glutamine + H2O → Ammonium + L-Glutamate  (cytoplasm)
   Genes: (G_CUJ45719__46__1 and G_CUJ45705__46__1) or G_CUI99704__46__1 or G_CUI78756__46__1 or G_CUI51901__46__1 or G_CUI70364__46__1 or G_CUI70352__46__1 or G_CUI94802__46__1

3. Glutamate Decarboxylase (GLUDC), EC 4.1.1.15
   H+ + L-Glutamate → 4-Aminobutanoate + CO2  (cytoplasm)
   Genes: G_CUI76785__46__1

4. Glutamate dehydrogenase (NADP) (GLUDy), EC 1.4.1.13, 1.4.1.3, 1.4.1.4
   Nicotinamide adenine dinucleotide phosphate + L-Glutamate + H2O ⇌ 2-Oxoglutarate + H+ + Ammonium + Nicotinamide adenine dinucleotide phosphate - reduced  (cytoplasm)
   Genes: G_CUJ49979__46__1 or G_CUI38089__46__1 or (G_CUJ45719__46__1 and G_CUJ45705__46__1)

5. Glutamate synthase (NADPH) (GLUSy), EC 1.4.1.13
   2-Oxoglutarate + H+ + L-Glutamine + Nicotinamide adenine dinucleotide phosphate - reduced → Nicotinamide adenine dinucleotide phosphate + 2 L-Glutamate  (cytoplasm)
   Genes: G_CUJ45719__46__1 and G_CUJ45705__46__1

6. Glutamine synthetase (GLNS), EC 6.3.1.2
   Ammonium + ATP + L-Glutamate → H+ + ADP + Phosphate + L-Glutamine  (cytoplasm)
   Genes: G_CUI34873__46__1